Hyphomicrobium-nitrativorans (paromita98/RECONSTRUCTION-OF-GENOME-SCALE-METABOLIC-MODEL): pyruvate fermentation to isobutanol (engineered)
Organism: Hyphomicrobium nitrativorans
36 reactions and 6 genes.

reaction | equation | compartment | EC | gene rule | PMID
Ethanol:NAD+ oxidoreductase | NAD + Ethanol <=> H+ + NADH + Acetaldehyde | cytosol | 1.1.1.1 | - | -
Glycerol:NAD+ oxidoreductase | NAD + Glycerol <=> H+ + NADH + D-Glyceraldehyde | cytosol | 1.1.1.1 | - | -
Retinol:NAD+ oxidoreductase | NAD + Retinol <=> H+ + NADH + Retinal | cytosol | 1.1.1.105 | NC_022997_1_3631641_3630841 | -
Propane-1,3-diol:NAD+ 1-oxidoreductase | H+ + NADH + Propanal <=> NAD + Optal | cytosol | 1.1.1.1 | - | -
Phenylethylalcohol:NAD+ oxidoreductase | NAD + 2-phenylethanol <=> H+ + NADH + alpha-Tolualdehyde | cytosol | 1.1.1.1 | - | -
4-Hydroxyphenylethanol:NAD+ oxidoreductase | NAD + Tyrosol <=> H+ + NADH + 4-Hydroxyphenylacetaldehyde | cytosol | 1.1.1.1 | - | -
rxn03282 | NAD + 5beta-Cholestane-3alpha,7alpha,26-triol <=> H+ + NADH + 3alpha,7alpha-Dihydroxy-5beta-cholestan-26-al | cytosol | 1.1.1.1 | - | -
3,4-Dihydroxyphenylethyleneglycol:NAD+ oxidoreductase | NAD + 3,4-Dihydroxyphenylethyleneglycol <=> H+ + NADH + 3,4-Dihydroxymandelaldehyde | cytosol | 1.1.1.1 | - | -
3-Methylbutanol:NAD(P) oxidoreductase | NAD + Isoamyl alcohol <=> H+ + NADH + 3-Methylbutanal | cytosol | 1.1.1.1 | - | -
1-hydroxymethylnaphthalene:NAD+ oxidoreductase | NAD + 1-Naphthalenemethanol <=> H+ + NADH + 1-Naphthaldehyde | cytosol | 1.1.1.1 | - | -
(2-naphthyl)methanol:NAD+ oxidoreductase | NAD + (2-Naphthyl)methanol <=> H+ + NADH + 2-Naphthaldehyde | cytosol | 1.1.1.1 | - | -
Trichloroethanol:NAD+ oxidoreductase | H+ + NADH + Chloral hydrate => H2O + NAD + Trichloroethanol | cytosol | 1.1.1.1 | - | -
alcophosphamide:NAD+ oxidoreductase | H+ + NADH + Aldophosphamide <=> NAD + Alcophosphamide | cytosol | 1.1.1.1 | - | -
2-phenyl-1,3-propanediol monocarbamate:NAD+ oxidoreductase | NAD + 2-Phenyl-1,3-propanediol monocarbamate <=> H+ + NADH + 3-Carbamoyl-2-phenylpropionaldehyde | cytosol | 1.1.1.1 | - | -
4-hydroxy-5-phenyltetrahydro-1,3-oxazin-2-one:NAD+ oxidoreductase | NAD + 4-Hydroxy-5-phenyltetrahydro-1,3-oxazin-2-one <=> H+ + NADH + 5-Phenyl-1,3-oxazinane-2,4-dione | cytosol | 1.1.1.1 | - | -
trans-3-Chloro-2-propene-1-ol:NAD+ oxidoreductase | NAD + trans-3-Chloro-2-propene-1-ol <=> H+ + NADH + 3-Chloroallyl aldehyde | cytosol | 1.1.1.1 | - | -
cis-3-Chloro-2-propene-1-ol:NAD+ oxidoreductase | NAD + cis-3-Chloro-2-propene-1-ol <=> H+ + NADH + cis-3-Chloroallyl aldehyde | cytosol | 1.1.1.1 | - | -
(R)-2,3-Dihydroxy-3-methylbutanoate:NADP+ oxidoreductase (isomerizing) | NADP + (2R)-2,3-dihydroxy-3-methylbutanoate <=> H+ + NADPH + (2S)-2-hydroxy-2-methyl-3-oxobutanoate | cytosol | 1.1.1.86, 1.1.1.89 | NC_022997_1_2802045_2801029 | -
(S)-2-Acetolactate pyruvate-lyase (carboxylating) | TPP + (2S)-2-hydroxy-2-methyl-3-oxobutanoate <=> Pyruvate + 2-Hydroxyethyl-ThPP | cytosol | 2.2.1.6, 4.1.3.18 | NC_022997_1_2805689_2803992 | -
pyruvate:pyruvate acetaldehydetransferase (decarboxylating) | 2 Pyruvate + H+ => CO2 + ALCTT | cytosol | 2.2.1.6, 4.1.3.18 | NC_022997_1_2805689_2803992 | -
2-Acetolactate pyruvate-lyase (carboxylating) | ALCTT + TPP <=> Pyruvate + 2-Hydroxyethyl-ThPP | cytosol | 2.2.1.6, 4.1.3.18 | NC_022997_1_2805689_2803992 | -
pyruvate:thiamin diphosphate acetaldehydetransferase (decarboxylating) | Pyruvate + H+ + TPP => CO2 + 2-Hydroxyethyl-ThPP | cytosol | 1.2.4.1 | (NC_022997_1_2274862_2275782 or NC_022997_1_304449_306038) and NC_022997_1_2805689_2803992 | -
(S)-2-Aceto-2-hydroxybutanoate pyruvate-lyase (carboxylating) | 2-Hydroxyethyl-ThPP + 2-Oxobutyrate <=> TPP + 2-Aceto-2-hydroxybutanoate | cytosol | 2.2.1.6, 4.1.3.18 | NC_022997_1_2805689_2803992 | -
(S)-2-Aceto-2-hydroxybutanoate:NADP+ oxidoreductase (isomerizing) | 2-Aceto-2-hydroxybutanoate <=> (R)-3-Hydroxy-3-methyl-2-oxopentanoate | cytosol | 1.1.1.86, 1.1.1.89 | NC_022997_1_2802045_2801029 | -
(R)-2,3-Dihydroxy-3-methylpentanoate:NADP+ oxidoreductase (isomerizing) | NADP + 2,3-Dihydroxy-3-methylvalerate <=> H+ + NADPH + (R)-3-Hydroxy-3-methyl-2-oxopentanoate | cytosol | 1.1.1.86, 1.1.1.89 | NC_022997_1_2802045_2801029 | -
ketol-acid reductoisomerase (2-Acetolactate) | H+ + NADPH + 2-Aceto-2-hydroxybutanoate <=> NADP + 2,3-Dihydroxy-3-methylvalerate | cytosol | 1.1.1.86, 1.1.1.89 | NC_022997_1_2802045_2801029 | -
(R)-2,3-Dihydroxy-3-methylpentanoate hydro-lyase | 2,3-Dihydroxy-3-methylvalerate => H2O + 3MOP | cytosol | 4.2.1.9 | NC_022997_1_1976921_1978561 | -
(3S)-3-Methyl-2-oxopentanoate carboxy-lyase | H+ + 3MOP => CO2 + 2-Methylbutanal | cytosol | 4.1.1.72 | - | -
dihydroxy-acid dehydratase (2,3-dihydroxy-3-methylpentanoate) | 2,3-Dihydroxy-3-methylvalerate => H2O + (R)-2-Oxo-3-methylpentanoate | cytosol | 4.2.1.9 | NC_022997_1_1976921_1978561 | -
pyruvate:2-oxobutanoate acetaldehydetransferase (decarboxylating) | Pyruvate + H+ + 2-Oxobutyrate => CO2 + 2-Aceto-2-hydroxybutanoate | cytosol | 2.2.1.6, 4.1.3.18 | NC_022997_1_2805689_2803992 | -
pyruvate:pyruvate acetaldehydetransferase (decarboxylating) | 2 Pyruvate + H+ => CO2 + (2S)-2-hydroxy-2-methyl-3-oxobutanoate | cytosol | 2.2.1.6, 4.1.3.18 | NC_022997_1_2805689_2803992 | -
(S)-2-Acetolactate methylmutase | (2S)-2-hydroxy-2-methyl-3-oxobutanoate <=> 2-Oxo-3-hydroxyisovalerate | cytosol | 1.1.1.86, 1.1.1.89 | NC_022997_1_2802045_2801029 | -
(R)-2,3-Dihydroxy-3-methylbutanoate:NADP+ oxidoreductase (isomerizing) | NADP + 2,3-Dihydroxy-isovalerate <=> H+ + NADPH + 2-Oxo-3-hydroxyisovalerate | cytosol | 1.1.1.86, 1.1.1.89 | NC_022997_1_2802045_2801029 | -
2,3-Dihydroxy-3-methylbutanoate:NADP+ oxidoreductase (isomerizing) | ALCTT + H+ + NADPH => NADP + 2,3-Dihydroxy-isovalerate | cytosol | 1.1.1.86, 1.1.1.89 | NC_022997_1_2802045_2801029 | -
2,3-Dihydroxy-3-methylbutanoate hydro-lyase | 2,3-Dihydroxy-isovalerate => H2O + 3-Methyl-2-oxobutanoate | cytosol | 4.2.1.9 | NC_022997_1_1976921_1978561 | -
(R)-2,3-Dihydroxy-3-methylbutanoate hydro-lyase | (2R)-2,3-dihydroxy-3-methylbutanoate => H2O + 3-Methyl-2-oxobutanoate | cytosol | 4.2.1.9 | NC_022997_1_1976921_1978561 | -